One subsystem of bin52_SPAdes_re-assembly_contigs.fa_assembly.RAST.mdl (vicru93/Community-scale-metabolic-modelling-in-AD), a genome-scale metabolic model of an organism or community that the file does not name: 9 reactions and 5 genes.
The model file names no subsystems; reactions are grouped by the subsystem or pathway that their identifiers have in BiGG, VMH, KEGG or MetaCyc, so a group may be only a fragment of its pathway.

- H2O [cytosol] + ATP [cytosol] + Cd2+ [cytosol] -> ADP [cytosol] + Phosphate [cytosol] + H+ [cytosol] + Cd2+ [extracellular space]. Cadmium-translocating P-type ATPase (EC 3.6.3.46, 3.6.3.3), encoded by bin52_SPAdes_re-assembly_contigs.fa_assembly.RAST.CDS.1369 and bin52_SPAdes_re-assembly_contigs.fa_assembly.RAST.CDS.152 and bin52_SPAdes_re-assembly_contigs.fa_assembly.RAST.CDS.814.
- H2O [cytosol] + ATP [cytosol] + Cu2+ [cytosol] -> ADP [cytosol] + Phosphate [cytosol] + Cu2+ [extracellular space] + H+ [cytosol]. Copper-transporting ATPase (EC 3.6.3.-, 3.6.3.4), encoded by bin52_SPAdes_re-assembly_contigs.fa_assembly.RAST.CDS.1369 and bin52_SPAdes_re-assembly_contigs.fa_assembly.RAST.CDS.152 and bin52_SPAdes_re-assembly_contigs.fa_assembly.RAST.CDS.814.
- Mg [cytosol] <-> Mg [extracellular space]. magnesium transport in/out via permease (no H+) (EC 1.A.35.-.-), encoded by bin52_SPAdes_re-assembly_contigs.fa_assembly.RAST.CDS.574_mRNA and bin52_SPAdes_re-assembly_contigs.fa_assembly.RAST.CDS.574.
- H2O [cytosol] + ATP [cytosol] + Hg2+ [cytosol] -> ADP [cytosol] + Phosphate [cytosol] + H+ [cytosol] + Hg2+ [extracellular space]. Mercury (Hg+2) ABC transporter (periplasm), encoded by bin52_SPAdes_re-assembly_contigs.fa_assembly.RAST.CDS.1369 and bin52_SPAdes_re-assembly_contigs.fa_assembly.RAST.CDS.152 and bin52_SPAdes_re-assembly_contigs.fa_assembly.RAST.CDS.814.
- H2O [cytosol] + ATP [cytosol] + fe3 [extracellular space] -> ADP [cytosol] + Phosphate [cytosol] + H+ [cytosol] + fe3 [cytosol]. ATP phosphohydrolase (ferric-ion-transporting) (EC 3.6.3.30), no gene assigned.
- Enterobactin + fe3 <-> Fe-enterochlin in the extracellular space. enterobactin Fe(III) binding (spontaneous), no gene assigned.
- Nitrous oxide [cytosol] <-> Nitrous oxide [extracellular space]. nitrious oxide transport via diffusion (extracellular to periplasm), no gene assigned.
- Ca2+ [extracellular space] + H+ [cytosol] -> Ca2+ [cytosol] + H+ [extracellular space]. calcium transport in/out via proton antiporter (EC 2.A.19.-.-), no gene assigned.
- H+ [cytosol] + 2 Cl- [extracellular space] -> H+ [extracellular space] + 2 Cl- [cytosol]. Chloride/proton antiport, no gene assigned.

Genes: bin52_SPAdes_re-assembly_contigs.fa_assembly.RAST.CDS.1369, bin52_SPAdes_re-assembly_contigs.fa_assembly.RAST.CDS.152, bin52_SPAdes_re-assembly_contigs.fa_assembly.RAST.CDS.814, bin52_SPAdes_re-assembly_contigs.fa_assembly.RAST.CDS.574_mRNA, bin52_SPAdes_re-assembly_contigs.fa_assembly.RAST.CDS.574

Subsystem: Inorganic Ion Transport and Metabolism